UMP biosynthesis III in an organism or community that the file does not name
Subsystem of filtered-Reactions.tbl (DriesClose/Validation-PaRMMoSaHN), a genome-scale metabolic model of an organism or community that the file does not name. It holds 8 reactions and 6 genes.

1. hydrogen-carbonate:L-glutamine amido-ligase (ADP-forming, carbamate-phosphorylating) (rxn00414_c0), EC 6.3.5.5, 2.7.2.9
   H2O + 2 ATP + L-Glutamine + H2CO3 → Phosphate + 2 H+ + 2 ADP + L-Glutamate + Carbamoylphosphate  (cytosol)
   Genes: KDHFCO_04675 and KDHFCO_05715
   KEGG R00575; MetaNetX MNXR96485

2. Carbamoyl-phosphate:L-aspartate carbamoyltransferase (rxn01018_c0), EC 2.1.3.2
   Carbamoylphosphate + L-Aspartate ⇌ Phosphate + H+ + N-Carbamoyl-L-aspartate  (cytosol)
   KEGG R01397; MetaNetX MNXR96080

3. (S)-Dihydroorotate amidohydrolase (rxn01465_c0), EC 3.5.2.3
   H2O + S-Dihydroorotate ⇌ H+ + N-Carbamoyl-L-aspartate  (cytosol)
   Genes: KDHFCO_07845
   KEGG R01993; MetaNetX MNXR97428

4. (S)-dihydroorotate:NAD+ oxidoreductase (rxn01361_c0), EC 1.3.1.14
   NAD + S-Dihydroorotate → H+ + NADH + Orotate  (cytosol)
   Genes: KDHFCO_05795
   KEGG R01869; MetaNetX MNXR97424

5. Orotidine-5'-phosphate:diphosphate phospho-alpha-D-ribosyl-transferase (rxn01362_c0), EC 2.4.2.10
   PRPP + Orotate → PPi + H+ + Orotidylic acid  (cytosol)
   Genes: KDHFCO_07850
   KEGG R01870; MetaNetX MNXR102231

6. orotidine-5'-phosphate carboxy-lyase (UMP-forming) (rxn00710_c0), EC 4.1.1.23
   H+ + Orotidylic acid → CO2 + UMP  (cytosol)
   Genes: KDHFCO_05805
   KEGG R00965; MetaNetX MNXR102190

7. rxn07456 (rxn07456_c0), EC 6.3.5.5, 2.7.2.9
   2 ATP + H2CO3 + NH3 → Phosphate + 2 H+ + 2 ADP + Carbamoylphosphate  (cytosol)
   Genes: KDHFCO_04675 and KDHFCO_05715
   KEGG R07641; MetaNetX MNXR96486

8. 5-fluorouridine monophosphate:diphosphate phospho-alpha-D-ribosyl-transferase (rxn11759_c0), EC 2.4.2.10
   PRPP + 5-FU → PPi + 5-Fluorouridine monophosphate  (cytosol)
   Genes: KDHFCO_07850
   KEGG R08231; MetaNetX MNXR95071